AGORA 1.03 Vibrio parahaemolyticus RIMD 2210633: Valine, leucine, and isoleucine metabolism
Organism: Vibrio parahaemolyticus RIMD 2210633
45 reactions and 43 genes.

1. dihydroxy-acid dehydratase (2,3-dihydroxy-3-methylbutanoate), EC 4.2.1.9
   (R)-2,3-Dihydroxy-3-methylbutanoate -> 3-methyl-2-oxobutanoate + Water  (cytosol)
   Genes: 223926.1.peg.3061

2. Branched-chain alpha-keto acid dehydrogenase, E1 component, beta subunit (EC 1.2.4.4)
   3-methyl-2-oxobutanoate + proton + Thiamine diphosphate -> 2-Methyl-1-hydroxypropyl-TPP + carbon dioxide  (cytosol)
   Genes: g.421.peg.2081 and g.421.peg.2208

3. LPAMMPT
   2-Methyl-1-hydroxypropyl-TPP + lipoamide <-> S-(2-Methylpropanoyl)-dihydrolipoamide + Thiamine diphosphate  (cytosol)
   Genes: g.421.peg.2081 and g.421.peg.2208

4. 2-methylpropanoyl-coa[c]:enzyme N6-(dihydrolipoyl)lysine
   dihydrolipoamide + isobutyryl-CoA(4-) <-> S-(2-Methylpropanoyl)-dihydrolipoamide + Coenzyme A  (cytosol)
   Genes: g.421.peg.2898

5. 3 methyl 2 oxopentanoate decarboxylase
   3-methyl-2-oxopentanoate + proton + Thiamine diphosphate -> 2-Methyl-1-hydroxybutyl-TPP + carbon dioxide  (cytosol)
   Genes: g.421.peg.2208 and g.421.peg.2081

6. LPAMMBT2
   2-Methyl-1-hydroxybutyl-TPP + lipoamide <-> S-(2-Methylbutanoyl)-dihydrolipoamide + Thiamine diphosphate  (cytosol)
   Genes: g.421.peg.2208 and g.421.peg.2081

7. (S)-2-methylbutanoyl-CoA:enzyme N6-(dihydrolipoyl)lysine S-(2-methylbutanoyl)transferase
   2-methylbutanoyl-CoA(4-) + dihydrolipoamide <-> S-(2-Methylbutanoyl)-dihydrolipoamide + Coenzyme A  (cytosol)
   Genes: g.421.peg.2898

8. 3-methylbutanoyl-CoA:enzyme N6-(dihydrolipoyl)lysine
   dihydrolipoamide + Isovaleryl-CoA <-> S-(2-Methylbutanoyl)-dihydrolipoamide + Coenzyme A  (cytosol)
   Genes: g.421.peg.2898

9. 4-methyl-2-oxopentanoate decarboxylase
   4-methyl-2-oxopentanoate + proton + Thiamine diphosphate -> 3-Methyl-1-hydroxybutyl-TPP + carbon dioxide  (cytosol)
   Genes: g.421.peg.2208 and g.421.peg.2081

10. LPAMMBT
   3-Methyl-1-hydroxybutyl-TPP + lipoamide <-> S-(3-Methylbutanoyl)-dihydrolipoamide + Thiamine diphosphate  (cytosol)
   Genes: g.421.peg.2208 and g.421.peg.2081

11. (S)-2-Aceto-2-hydroxybutanoate pyruvate-lyase (carboxylating)
   2-Oxobutanoate + Hydroxy ethyl Thiamin diphosphate <-> (S)-2-Aceto-2-hydroxybutanoate + Thiamine diphosphate  (cytosol)
   Genes: 223926.1.peg.3058 or 223926.1.peg.3059 or 223926.1.peg.352 or 223926.1.peg.353

12. (S)-2-Aceto-2-hydroxybutanoate isomerase
   (S)-2-Aceto-2-hydroxybutanoate <-> (R)-3-Hydroxy-3-methyl-2-oxopentanoate  (cytosol)
   Genes: g.421.peg.2029 or g.421.peg.2029

13. (R)-2,3-Dihydroxy-3-methylpentanoate:NADP+ oxidoreductase
   (R)-2,3-Dihydroxy-3-methylpentanoate + Nicotinamide adenine dinucleotide phosphate <-> (R)-3-Hydroxy-3-methyl-2-oxopentanoate + proton + Nicotinamide adenine dinucleotide phosphate - reduced  (cytosol)
   Genes: g.421.peg.2029 or g.421.peg.2029

14. ketol-acid reductoisomerase (2-Acetolactate), EC 1.1.1.86
   (S)-2-Aceto-2-hydroxybutanoate + proton + Nicotinamide adenine dinucleotide phosphate - reduced <-> (R)-2,3-Dihydroxy-3-methylpentanoate + Nicotinamide adenine dinucleotide phosphate  (cytosol)
   Genes: 223926.1.peg.35

15. Dihydroxy-acid dehydratase (2,3-dihydroxy-3-methylpentanoate), EC 4.2.1.9
   (R)-2,3-Dihydroxy-3-methylpentanoate -> 3-methyl-2-oxopentanoate + Water  (cytosol)
   Genes: 223926.1.peg.3061

16. Isoleucine Transaminase, EC 2.6.1.42
   2-Oxoglutarate + L-isoleucine <-> 3-methyl-2-oxopentanoate + L-glutamate(1-)  (cytosol)
   Genes: 223926.1.peg.3060

17. 2-oxoisovalerate dehydrogenase (acylating; 3-methyl-2-oxopentanoate), EC 1.2.1, 1.2.1.25
   3-methyl-2-oxopentanoate + Coenzyme A + Nicotinamide adenine dinucleotide -> 2-methylbutanoyl-CoA(4-) + carbon dioxide + Nicotinamide adenine dinucleotide - reduced  (cytosol)

18. (S)-2-methylbutanoyl-coa[c]:acceptor 2,3-oxidoreductase
   2-methylbutanoyl-CoA(4-) + Flavin adenine dinucleotide oxidized <-> 2-methylcrotonoyl-CoA(4-) + Flavin adenine dinucleotide reduced  (cytosol)
   Genes: g.421.peg.2878 or g.421.peg.3472

19. (S)-2-methylbutanoyl-CoA:oxygen 2,3-oxidoreductase, EC 1.3.99.2
   2 2-methylbutanoyl-CoA(4-) + O2 -> 2 2-methylcrotonoyl-CoA(4-) + 2 Water  (cytosol)
   Genes: g.421.peg.1194 or g.421.peg.313

20. Leucine Transaminase, EC 2.6.1.42, 2.6.1.6, 2.6.1.67
   2-Oxoglutarate + L-leucine <-> 4-methyl-2-oxopentanoate + L-glutamate(1-)  (cytosol)
   Genes: 223926.6.peg.2946

21. 2-oxoisovalerate dehydrogenase (acylating; 4-methyl-2-oxopentaoate), EC 1.2.1, 1.2.1.25
   4-methyl-2-oxopentanoate + Coenzyme A + Nicotinamide adenine dinucleotide <-> carbon dioxide + Isovaleryl-CoA + Nicotinamide adenine dinucleotide - reduced  (cytosol)

22. 3-Methylbutanoyl-CoA:(acceptor) 2,3-oxidoreductase
   Flavin adenine dinucleotide oxidized + Isovaleryl-CoA <-> 3-methylbut-2-enoyl-CoA(4-) + Flavin adenine dinucleotide reduced  (cytosol)
   Genes: g.421.peg.3377 or g.421.peg.2584

23. Methylcrotonyl-CoA carboxylase
   3-methylbut-2-enoyl-CoA(4-) + ATP + Bicarbonate <-> trans-3-methylglutaconyl-CoA(5-) + ADP + proton + hydrogenphosphate  (cytosol)
   Genes: g.421.peg.3752 or ((g.421.peg.2877 or g.421.peg.3311) and unknown gene)

24. (S)-3-Hydroxy-3-methylglutaryl-CoA hydro-lyase
   Hydroxymethylglutaryl-CoA <-> trans-3-methylglutaconyl-CoA(5-) + Water  (cytosol)
   Genes: (g.421.peg.2657 or g.421.peg.3641) or (g.421.peg.3641 or g.421.peg.2657)

25. Valine Transaminase, EC 2.6.1.42, 2.6.1.6
   2-Oxoglutarate + L-valine <-> 3-methyl-2-oxobutanoate + L-glutamate(1-)  (cytosol)
   Genes: 223926.1.peg.3060

26. 3-methyl-2-oxobutanoate synthase
   3-Carboxy-3-hydroxy-4-methylpentanoate + Coenzyme A + proton <-> 3-methyl-2-oxobutanoate + Acetyl-CoA + Water  (cytosol)
   Genes: 223926.1.peg.345

27. 2-oxoisovalerate dehydrogenase (acylating; 3-methyl-2-oxobutanoate), EC 1.2.1.25
   3-methyl-2-oxobutanoate + Coenzyme A + Nicotinamide adenine dinucleotide -> carbon dioxide + isobutyryl-CoA(4-) + Nicotinamide adenine dinucleotide - reduced  (cytosol)

28. acyl-CoA dehydrogenase (Isobutiryl-CoA), EC 1.3.99.2
   2 isobutyryl-CoA(4-) + O2 -> 2 2-Methylprop-2-enoyl-CoA + 2 Water  (cytosol)
   Genes: g.421.peg.313 or g.421.peg.1194

29. 2-Methylpropanoyl-coa[c]:(acceptor) 2,3-oxidoreductase
   Flavin adenine dinucleotide oxidized + isobutyryl-CoA(4-) <-> 2-Methylprop-2-enoyl-CoA + Flavin adenine dinucleotide reduced  (cytosol)
   Genes: g.421.peg.3472 or g.421.peg.2878

30. Valine-pyruvate aminotransferase, reversible, EC 2.6.1.66
   pyruvate + L-valine <-> 3-methyl-2-oxobutanoate + L-alanine  (cytosol)
   Genes: 223926.1.peg.19

31. pyruvatethiamin diphosphate acetaldehydetransferase
   proton + pyruvate + Thiamine diphosphate -> carbon dioxide + Hydroxy ethyl Thiamin diphosphate  (cytosol)
   Genes: 223926.1.peg.3058 or 223926.1.peg.3059 or 223926.1.peg.352 or 223926.1.peg.353

32. 2-Acetolactate pyruvate-lyase (carboxylating), EC 2.2.1.6
   (S)-2-Acetolactate + Thiamine diphosphate <-> Hydroxy ethyl Thiamin diphosphate + pyruvate  (cytosol)
   Genes: 223926.1.peg.3058 or 223926.1.peg.3059 or 223926.1.peg.352 or 223926.1.peg.353

33. Lipoamide synthase
   S-Acetyldihydrolipoamide + Thiamine diphosphate -> Hydroxy ethyl Thiamin diphosphate + lipoamide  (cytosol)
   Genes: g.421.peg.1780

34. 3 hydroxyisobutyrate dehydrogenase
   3-hydroxy-2-methylpropanoate + Nicotinamide adenine dinucleotide -> 2-methyl-3-oxopropanoate + proton + Nicotinamide adenine dinucleotide - reduced  (cytosol)
   Genes: (g.421.peg.3414 or g.421.peg.2606) or (g.421.peg.2572 or g.421.peg.1264) or (g.421.peg.2606 or g.421.peg.3414)

35. methylmalonate-semialdehyde dehydrogenase, EC 1.2.1.27
   2-methyl-3-oxopropanoate + Coenzyme A + Nicotinamide adenine dinucleotide -> carbon dioxide + Nicotinamide adenine dinucleotide - reduced + Propanoyl-CoA  (cytosol)
   Genes: g.421.peg.3889 or g.421.peg.2170

36. 3-isopropylmalate dehydrogenase (EC 1.1.1.85)
   3-Carboxy-2-hydroxy-4-methylpentanoate + Nicotinamide adenine dinucleotide <-> 3-Carboxy-4-methyl-2-oxopentanoate + proton + Nicotinamide adenine dinucleotide - reduced  (cytosol)
   Genes: 223926.1.peg.344

37. 2-Oxo-4-methyl-3-carboxypentanoate decarboxylation, EC 1.1.1.85
   3-Carboxy-4-methyl-2-oxopentanoate + proton -> 4-methyl-2-oxopentanoate + carbon dioxide  (cytosol)
   Genes: g.421.peg.2727

38. 3-isopropylmalate dehydratase, EC 4.2.1.33
   3-Carboxy-2-hydroxy-4-methylpentanoate <-> 2-Isopropylmaleate + Water  (cytosol)
   Genes: 223926.1.peg.342 or 223926.1.peg.343

39. 2-isopropylmalate hydratase, EC 4.2.1.33
   2-Isopropylmaleate + Water <-> 3-Carboxy-3-hydroxy-4-methylpentanoate  (cytosol)
   Genes: g.421.peg.2075 or g.421.peg.2127 or (g.421.peg.2127 and g.421.peg.2075)

40. ketol-acid reductoisomerase (2,3-dihydroxy-3-methylbutanoate), EC 1.1.1.383, 1.1.1.86
   (R)-2,3-Dihydroxy-3-methylbutanoate + Nicotinamide adenine dinucleotide phosphate <-> (S)-2-Acetolactate + proton + Nicotinamide adenine dinucleotide phosphate - reduced  (cytosol)
   Genes: 223926.1.peg.35

41. (S)-2-Acetolactate isomerase
   (S)-2-Acetolactate <-> 2-Oxo-3-hydroxyisovalerate  (cytosol)
   Genes: g.421.peg.2029

42. ketol-acid reductoisomerase (2,3-dihydroxy-3-methylbutanoate)
   (R)-2,3-Dihydroxy-3-methylbutanoate + Nicotinamide adenine dinucleotide phosphate <-> 2-Oxo-3-hydroxyisovalerate + proton + Nicotinamide adenine dinucleotide phosphate - reduced  (cytosol)
   Genes: 223926.1.peg.35

43. 2-Methylacetyl-CoA thiolase, EC 2.3.1.16, 2.3.1.9
   2-methylacetoacetyl-CoA(4-) + Coenzyme A -> Acetyl-CoA + Propanoyl-CoA  (cytosol)
   Genes: (g.421.peg.2156 or g.421.peg.3756) or (g.421.peg.2474 or g.421.peg.3838 or g.421.peg.1636)

44. methylmalonate-semialdehyde dehydrogenase (malonic semialdehyde), EC 1.2.1, 1.2.1.18, 1.2.1.27
   Coenzyme A + 3-oxopropanoate + Nicotinamide adenine dinucleotide -> Acetyl-CoA + carbon dioxide + Nicotinamide adenine dinucleotide - reduced  (cytosol)
   Genes: g.421.peg.3889 or g.421.peg.2170

45. 3-oxoacid CoA-transferase (Succinyl-CoA: acetoacetate), EC 2.8.3.5
   acetoacetate + Succinyl-CoA -> Acetoacetyl-CoA + Succinate  (cytosol)